One subsystem of Path2Models BMID000000142414, a genome-scale metabolic model of secondary endosymbiont of Ctenarytaina eucalypti: 11 reactions and 16 genes.
The model assigns no subsystems; reactions are grouped by the KEGG pathway of their KEGG reaction, so a group may be only a fragment of its pathway. Arrows are two-way because the pipeline did not curate directions.

1. Succinate:CoA ligase (ADP-forming), EC 6.2.1.4, 6.2.1.5
   ADP + phosphate + succinyl-CoA(5-) <-> CoA + succinate(2-) + ATP  (intracellular)
   Genes: A359_00700

2. succinyl-CoA:malate CoA-transferase, EC 2.8.3.-
   succinyl-CoA(5-) + (S)-malate <-> (S)-malyl-CoA + succinate(2-)  (intracellular)
   Genes: A359_00700

3. acetyl-CoA:phosphate acetyltransferase, EC 2.3.1.8
   CoA + acetyl phosphate(2-) <-> acetyl-CoA(4-) + phosphate  (intracellular)
   Genes: A359_00750

4. Acetyl-CoA:carbon-dioxide ligase (ADP-forming), EC 6.4.1.2
   H(+) + malonyl-CoA(5-) + ADP + phosphate <-> acetyl-CoA(4-) + ATP + bicarbonate  (intracellular)
   Genes: A359_00540 or A359_00550 or A359_06130 or A359_09530

5. pyruvate:ferredoxin 2-oxidoreductase (CoA-acetylating), EC 1.2.7.-, 1.2.7.1
   H(+) + CO(2) + reduced ferredoxin + acetyl-CoA(4-) <-> CoA + oxidized ferredoxin + pyruvate  (intracellular)
   Genes: A359_05640 or A359_05650 or A359_05660

6. 2-oxoglutarate:ferredoxin oxidoreductase (decarboxylating), EC 1.2.7.3
   2 H(+) + CO(2) + 2 reduced ferredoxin + succinyl-CoA(5-) <-> CoA + 2 oxidized ferredoxin + 2-oxoglutarate  (intracellular)
   Genes: A359_00670 or A359_00680 or A359_05660

7. ATP:pyruvate,water phosphotransferase, EC 2.7.9.2
   H2O + pyruvate + ATP <-> 2 H(+) + AMP + phosphoenolpyruvate + phosphate  (intracellular)
   Genes: A359_07850

8. ATP:acetate phosphotransferase, EC 2.7.2.1, 2.7.2.15
   acetyl phosphate(2-) + ADP <-> acetate + ATP  (intracellular)
   Genes: A359_00760

9. 5,10-methylenetetrahydrofolate:NADP+ oxidoreductase, EC 1.5.1.5
   (6R)-5,10-methylenetetrahydrofolate + NADP(+) <-> (6R)-5,10-methenyltetrahydrofolate + NADPH  (intracellular)
   Genes: A359_06250

10. 5,10-Methenyltetrahydrofolate 5-hydrolase (decyclizing), EC 3.5.4.9, 6.3.4.3
   H2O + (6R)-5,10-methenyltetrahydrofolate <-> H(+) + 10-formyltetrahydrofolate(2-)  (intracellular)
   Genes: A359_06250

11. Formate:tetrahydrofolate ligase (ADP-forming), EC 3.5.4.9, 6.3.4.3
   ATP + formate + (6S)-5,6,7,8-tetrahydrofolate <-> 10-formyltetrahydrofolate(2-) + ADP + phosphate  (intracellular)
   Genes: A359_02410 or A359_04670

Subsystem: Carbon fixation pathways in prokaryotes